One subsystem of Lachnobacterium_bovis_C6A12_[LacbovC6A12_FD]-draft (thh32/MiMiC2), a genome-scale metabolic model of Lachnobacterium bovis C6A12: 3 reactions and 1 gene.

1. L-Glutamate:ammonia ligase (ADP-forming), EC 6.3.1.2
   ATP + L-Glutamate + NH3 -> Phosphate + H+ + ADP + L-Glutamine  (cytosol)
   Genes: scaffold00013_54874_56169
   KEGG R00253; MetaNetX MNXR100024

2. glutamine synthetase, putative, EC 6.3.1.2
   ATP + NH3 + Undecaprenyl-diphospho-N-acetylmuramoyl-(N-acetylglucosamine)-L-alanyl-D-glutamyl-L-lysyl-D-alanyl-D-alanine -> Phosphate + H+ + ADP + Undecaprenyl-diphospho-N-acetylmuramoyl-(N-acetylglucosamine)-L-alanyl-D-glutaminyl-L-lysyl-D-alanyl-D-alanine  (cytosol)
   Genes: scaffold00013_54874_56169

3. glutamine synthetase, putative, EC 6.3.1.2
   ATP + NH3 + Undecaprenyl-diphospho-N-acetylmuramoyl--N-acetylglucosamine-L-ala-D-glu-meso-2-6-diaminopimeloyl-D-ala-D-ala -> Phosphate + H+ + ADP + Undecaprenyl-diphospho-N-acetylmuramoyl-(N-acetylglucosamine)-L-alanyl-D-glutaminyl-meso-2,6-diaminopimeloyl-D-alanyl-D-alanine  (cytosol)
   Genes: scaffold00013_54874_56169

Subsystem: nitrate reduction II (assimilatory)